One subsystem of Lactobacillus brevis strain TMW 1.2108 (Tjmoutinho/Lactobacillus), a genome-scale metabolic model of Levilactobacillus brevis: 8 reactions and 6 genes.
The model file names no subsystems; reactions are grouped by the subsystem or pathway that their identifiers have in BiGG, VMH, KEGG or MetaCyc, so a group may be only a fragment of its pathway.

- D-Ribulose5-phosphate -> Formate + H+ + 3-4-dihydroxy-2-butanone4-phosphate in the cytosol. D-ribulose 5-phosphate formate-lyase (L-3,4-dihydroxybutan-2-one 4-phosphate-forming) (EC 4.1.99.12), encoded by 1580__SBML_DOTwSBML_DOT__peg_._1862 and 1580__SBML_DOTwSBML_DOT__peg_._1862.
- 4--1-D-Ribitylamino-5-aminouracil + 3-4-dihydroxy-2-butanone4-phosphate <-> 2 H2O + Phosphate + H+ + 6-7-Dimethyl-8--1-D-ribityllumazine in the cytosol. 5-amino-6-(D-ribitylamino)uracil butanedionetransferase (EC 2.5.1.78), encoded by 1580__SBML_DOTwSBML_DOT__peg_._1861.
- H+ + 2 6-7-Dimethyl-8--1-D-ribityllumazine -> Riboflavin + 4--1-D-Ribitylamino-5-aminouracil in the cytosol. 6,7-Dimethyl-8-(1-D-ribityl)lumazine:6,7-dimethyl-8-(1-D-ribityl)lumazine 2,3-butanediyltransferase (EC 2.5.1.9), encoded by 1580__SBML_DOTwSBML_DOT__peg_._1863.
- ATP + Riboflavin <-> ADP + FMN + H+ in the cytosol. ATP:riboflavin 5'-phosphotransferase (EC 2.7.1.26), encoded by 1580__SBML_DOTwSBML_DOT__peg_._1481 and 1580__SBML_DOTwSBML_DOT__peg_._1481.
- ATP + FMN -> PPi + FAD in the cytosol. ATP:FMN adenylyltransferase (EC 2.7.7.2), encoded by 1580__SBML_DOTwSBML_DOT__peg_._1481 and 1580__SBML_DOTwSBML_DOT__peg_._1481.
- 3 H2O + GTP -> PPi + Formate + 3 H+ + 2,5-Diamino-6-(5'-phosphoribosylamino)-4-pyrimidineone in the cytosol. GTP 7,8-8,9-dihydrolase (diphosphate-forming) (EC 3.5.4.25), encoded by 1580__SBML_DOTwSBML_DOT__peg_._1862.
- H2O + H+ + 2,5-Diamino-6-(5'-phosphoribosylamino)-4-pyrimidineone -> NH3 + 5-Amino-6--5-phosphoribosylaminouracil in the cytosol. 2,5-Diamino-6-hydroxy-4-(5-phosphoribosylamino)-pyrimidine 2-aminohydrolase (EC 3.5.4.26), encoded by (1580__SBML_DOTwSBML_DOT__peg_._1864 and 1580__SBML_DOTwSBML_DOT__peg_._1864) or 1580__SBML_DOTwSBML_DOT__peg_._1094.
- NADP + 5-Amino-6--5-phosphoribitylaminouracil <-> NADPH + H+ + 5-Amino-6--5-phosphoribosylaminouracil in the cytosol. 5-amino-6-(5-phosphoribitylamino)uracil:NADP+ 1'-oxidoreductase (EC 1.1.1.193), encoded by 1580__SBML_DOTwSBML_DOT__peg_._1864 or 1580__SBML_DOTwSBML_DOT__peg_._1864.

Genes: 1580__SBML_DOTwSBML_DOT__peg_._1862, 1580__SBML_DOTwSBML_DOT__peg_._1481, 1580__SBML_DOTwSBML_DOT__peg_._1861, 1580__SBML_DOTwSBML_DOT__peg_._1863, 1580__SBML_DOTwSBML_DOT__peg_._1864, 1580__SBML_DOTwSBML_DOT__peg_._1094

Subsystem: Riboflavin metabolism